EMBL GEMs Microbacterium paraoxydans DSM 15019: Galactose metabolism
Organism: Microbacterium paraoxydans DSM 15019
3 reactions and 1 gene.
The model file names no subsystems; reactions are grouped by the subsystem or pathway that their identifiers have in BiGG, VMH, KEGG or MetaCyc, so a group may be only a fragment of its pathway.

- Alpha-D-Galactose 1-phosphate + H+ + UTP <=> Diphosphate + UDPgalactose in the cytosol. Galactose 1 phosphate uridylyltransferase (EC 2.7.7.64), encoded by WP_060923384.1.
- H2O + Tryptophanyl-beta-D-glucuronide => D-Glucuronate + H+ + L-Tryptophan in the cytosol. Beta-glucuronidase (tryptophanyl), no gene assigned.
- L-Tryptophan + UDP-D-glucuronate <=> UDP + Tryptophanyl-beta-D-glucuronide in the cytosol. Glucuronosyltransferase (tryptophanyl), no gene assigned.